Cardiolipin Biosynthesis CL(i-13:0/i-17:0/a-25:0/a-15:0) (SMP0058598, PW059523)

Organism: Homo sapiens
Category: Disease

Summary
Cardiolipin (CL) is an important component of the inner mitochondrial membrane where it constitutes about 20% of the total lipid composition. It is essential for the optimal function of numerous enzymes that are involved in mitochondrial energy metabolism. (Wikipedia) Cardiolipin biosynthesis occurs mainly in the mitochondria, but there also exists an alternative synthesis route for CDP-diacylglycerol that takes place in the endoplasmic reticulum. This second route may supplement this pathway. All membrane-localized enzymes are coloured dark green in the image. First, dihydroxyacetone phosphate (or glycerone phosphate) from glycolysis is used by the cytosolic enzyme glycerol-3-phosphate dehydrogenase [NAD(+)] to synthesize sn-glycerol 3-phosphate. Second, the mitochondrial outer membrane enzyme glycerol-3-phosphate acyltransferase esterifies an acyl-group to the sn-1 position of sn-glycerol 3-phosphate to form 1-acyl-sn-glycerol 3-phosphate (lysophosphatidic acid or LPA). Third, the enzyme 1-acyl-sn-glycerol-3-phosphate acyltransferase converts LPA into phosphatidic acid (PA or 1,2-diacyl-sn-glycerol 3-phosphate) by esterifying an acyl-group to the sn-2 position of the glycerol backbone. PA is then transferred to the inner mitochondrial membrane to continue cardiolipin synthesis. Fourth, magnesium-dependent phosphatidate cytidylyltransferase catalyzes the conversion of PA into CDP-diacylglycerol. Fifth, CDP-diacylglycerol--glycerol-3-phosphate 3-phosphatidyltransferase synthesizes phosphatidylglycerophosphate (PGP). Sixth, phosphatidylglycerophosphatase and protein-tyrosine phosphatase dephosphorylates PGP to form phosphatidylglycerol (PG). Last, cardiolipin synthase catalyzes the synthesis of cardiolipin by transferring a phosphatidyl group from a second CDP-diacylglycerol to PG. It requires a divalent metal cation cofactor. Newly synthesized cardiolipins undergo remodeling, a process carried out by the enzyme tafazzin. A mutated tafazzin gene disrupts this post-synthetic remodeling and causes Barth syndrome (BTHS), an X-linked human disease (PMID: 16973164). BTHS patients seem to lack acyl specificity and consequently, many potential cardiolipin species can exist (PMID: 16226238).

Reactions and transport
1. NADH + Dihydroxyacetone phosphate + Hydrogen Ion => NAD + Glycerol 3-phosphate; enzyme: Glycerol-3-phosphate dehydrogenase [NAD(+)], cytoplasmic (GPD1)
2. Isotridecanoyl-CoA + Glycerol 3-phosphate => Coenzyme A + LPA(i-13:0/0:0); enzyme: Glycerol-3-phosphate acyltransferase 1, mitochondrial (GPAM)
3. LPA(i-13:0/0:0) + Isoheptadecanoyl-CoA => Coenzyme A + PA(i-13:0/i-17:0); enzyme: 1-acyl-sn-glycerol-3-phosphate acyltransferase epsilon (AGPAT5)
4. Cytidine triphosphate + PA(i-13:0/i-17:0) => CDP-DG(i-13:0/i-17:0) + Pyrophosphate; enzyme: Phosphatidate cytidylyltransferase 2 (CDS2); EC 2.7.7.41
5. CDP-DG(i-13:0/i-17:0) + Glycerol 3-phosphate => Cytidine monophosphate + PGP(i-13:0/i-17:0); enzyme: CDP-diacylglycerol--glycerol-3-phosphate 3-phosphatidyltransferase, mitochondrial (PGS1); EC 2.7.8.5
6. Water + PGP(i-13:0/i-17:0) => PG(i-13:0/i-17:0) + Phosphate; enzyme: Phosphatidylglycerophosphatase and protein-tyrosine phosphatase 1 (PTPMT1)
7. PG(i-13:0/i-17:0) + CDP-DG(a-25:0/a-15:0) => Cytidine monophosphate + CL(i-13:0/i-17:0/a-25:0/a-15:0); enzyme: Cardiolipin synthase (CRLS1)

Linked pathways
Glycolysis via Dihydroxyacetone phosphate

Proteins
Phosphatidate cytidylyltransferase 2 (CDS2, O95674); Cardiolipin synthase (CRLS1, Q9UJA2); CDP-diacylglycerol--glycerol-3-phosphate 3-phosphatidyltransferase, mitochondrial (PGS1, Q32NB8); Glycerol-3-phosphate acyltransferase 1, mitochondrial (GPAM, Q9HCL2); Glycerol-3-phosphate dehydrogenase [NAD(+)], cytoplasmic (GPD1, P21695); Phosphatidylglycerophosphatase and protein-tyrosine phosphatase 1 (PTPMT1, Q8WUK0); 1-acyl-sn-glycerol-3-phosphate acyltransferase epsilon (AGPAT5, Q9NUQ2)

Metabolites
CDP-DG(a-25:0/a-15:0); CDP-DG(i-13:0/i-17:0); CL(i-13:0/i-17:0/a-25:0/a-15:0); Coenzyme A; Cytidine monophosphate; Cytidine triphosphate; Dihydroxyacetone phosphate; Glycerol 3-phosphate; Hydrogen Ion; Isoheptadecanoyl-CoA; Isotridecanoyl-CoA; LPA(i-13:0/0:0); NAD; NADH; PA(i-13:0/i-17:0); PG(i-13:0/i-17:0); PGP(i-13:0/i-17:0); Phosphate; Pyrophosphate; Water

References
PMID 16678169, PMID 21173190, PMID 22409430, PMID 18238778, PMID 16460752, PMID 24549054, PMID 7772607, PMID 14702039, PMID 17974005